Cell Envelope Biosynthesis in Pantoea dispersa
Subsystem of Pantoea.dispersa_9_model (LanCong07/maize), a genome-scale metabolic model of Pantoea dispersa. It holds 27 reactions and 4 genes.
The model file names no subsystems; reactions are grouped by the subsystem or pathway that their identifiers have in BiGG, VMH, KEGG or MetaCyc, so a group may be only a fragment of its pathway.

- ATP [cytosol] + CoA [cytosol] + Decanoate (n-C10:0) [periplasm] + H+ [periplasm] -> AMP [cytosol] + Decanoyl-CoA (n-C10:0CoA) [cytosol] + H+ [cytosol] + Diphosphate [cytosol]. Fatty-acid-CoA ligase (decanoate transport via vectoral Co-A coupling), encoded by bin2_fa_52. MetaNetX MNXR99142.
- ATP [cytosol] + CoA [cytosol] + Dodecanoate (n-C12:0) [periplasm] + H+ [periplasm] -> AMP [cytosol] + Dodecanoyl-CoA (n-C12:0CoA) [cytosol] + H+ [cytosol] + Diphosphate [cytosol]. Fatty-acid-CoA ligase (dodecanoate transport via vectoral Co-A coupling), encoded by bin2_fa_52. MetaNetX MNXR99144.
- ATP [cytosol] + CoA [cytosol] + H+ [periplasm] + Tetradecanoate (n-C14:0) [periplasm] -> AMP [cytosol] + H+ [cytosol] + Diphosphate [cytosol] + Tetradecanoyl-CoA (n-C14:0CoA) [cytosol]. Fatty-acid-CoA ligase (tetradecanoate transport via vectoral Co-A coupling), encoded by bin2_fa_52. MetaNetX MNXR99147.
- ATP [cytosol] + CoA [cytosol] + H+ [periplasm] + Tetradecenoate (n-C14:1) [periplasm] -> AMP [cytosol] + H+ [cytosol] + Diphosphate [cytosol] + Tetradecenoyl-CoA (n-C14:1CoA) [cytosol]. Fatty-acid-CoA ligase (tetradecenoate transport via vectoral Co-A coupling), encoded by bin2_fa_52. MetaNetX MNXR99149.
- H2O + Tetradecenoyl-CoA (n-C14:1CoA) -> CoA + H+ + Tetradecenoate (n-C14:1) in the cytosol. Fatty-acid-CoA thioesterase (tetradecenoate), no gene assigned. MetaNetX MNXR99130.
- Acyl carrier protein + ATP + Tetradecenoate (n-C14:1) -> AMP + Diphosphate + Cis-tetradec-7-enoyl-[acyl-carrier protein] (n-C14:1) in the cytosol. Acyl-[acyl-carrier-protein] synthetase  (n-C14:1) (EC 6.2.1.20), encoded by bin2_fa_123. MetaNetX MNXR95141.
- ATP [cytosol] + CoA [cytosol] + H+ [periplasm] + Hexadecanoate (n-C16:0) [periplasm] -> AMP [cytosol] + H+ [cytosol] + Palmitoyl-CoA (n-C16:0CoA) [cytosol] + Diphosphate [cytosol]. Fatty-acid-CoA ligase (hexadecanoate transport via vectoral Co-A coupling), encoded by bin2_fa_52. Rhea 51716, 51717; MetaNetX MNXR99155.
- ATP [cytosol] + CoA [cytosol] + H+ [periplasm] + Hexadecenoate (n-C16:1) [periplasm] -> AMP [cytosol] + H+ [cytosol] + Hexadecenoyl-CoA (n-C16:1CoA) [cytosol] + Diphosphate [cytosol]. Fatty-acid-CoA ligase (hexadecenoate transport via vectoral Co-A coupling), encoded by bin2_fa_52. MetaNetX MNXR99158.
- H2O + Hexadecenoyl-CoA (n-C16:1CoA) -> CoA + H+ + Hexadecenoate (n-C16:1) in the cytosol. Fatty-acid-CoA thioesterase (hexadecenoate), no gene assigned. MetaNetX MNXR99132.
- Acyl carrier protein + ATP + Hexadecenoate (n-C16:1) -> AMP + Cis-hexadec-9-enoyl-[acyl-carrier protein] (n-C16:1) + Diphosphate in the cytosol. Acyl-[acyl-carrier-protein] synthetase  (n-C16:1), encoded by bin2_fa_123. MetaNetX MNXR95143.
- ATP [cytosol] + CoA [cytosol] + H+ [periplasm] + Octadecanoate (n-C18:0) [periplasm] -> AMP [cytosol] + H+ [cytosol] + Diphosphate [cytosol] + Stearoyl-CoA (n-C18:0CoA) [cytosol]. Fatty-acid-CoA ligase (octadecanoate transport via vectoral Co-A coupling), encoded by bin2_fa_52. Rhea 51720, 51721; MetaNetX MNXR99167.
- H2O + Stearoyl-CoA (n-C18:0CoA) -> CoA + H+ + Octadecanoate (n-C18:0) in the cytosol. Fatty-acid-CoA thioesterase (octadecanoate) (EC 3.1.2.2), no gene assigned. Rhea 30139, 30140; KEGG R08174; MetaNetX MNXR99133.
- ATP [cytosol] + CoA [cytosol] + H+ [periplasm] + Octadecenoate (n-C18:1) [periplasm] -> AMP [cytosol] + H+ [cytosol] + Octadecenoyl-CoA (n-C18:1CoA) [cytosol] + Diphosphate [cytosol]. Fatty-acid-CoA ligase (octadecenoate transport via vectoral Co-A coupling), encoded by bin2_fa_52. MetaNetX MNXR99173.
- H2O + Octadecenoyl-CoA (n-C18:1CoA) -> CoA + H+ + Octadecenoate (n-C18:1) in the cytosol. Fatty-acid-CoA thioesterase (octadecenoate), no gene assigned. MetaNetX MNXR99134.
- ATP [cytosol] + CoA [cytosol] + H+ [periplasm] + Hexanoate (n-C6:0) [periplasm] -> AMP [cytosol] + H+ [cytosol] + Hexanoyl-CoA (n-C6:0CoA) [cytosol] + Diphosphate [cytosol]. Fatty-acid-CoA ligase (hexanoate transport via vectoral Co-A coupling), encoded by bin2_fa_52. MetaNetX MNXR99204.
- ATP [cytosol] + CoA [cytosol] + H+ [periplasm] + Octanoate (n-C8:0) [periplasm] -> AMP [cytosol] + H+ [cytosol] + Octanoyl-CoA (n-C8:0CoA) [cytosol] + Diphosphate [cytosol]. Fatty-acid-CoA ligase (octanoate transport via vectoral Co-A coupling), encoded by bin2_fa_52. Rhea 51824, 51825; MetaNetX MNXR99206.
- D-Glucose 1-phosphate + H+ + UTP -> Diphosphate + UDPglucose in the cytosol. UTP-glucose-1-phosphate uridylyltransferase (irreversible) (EC 2.7.7.64, 2.7.7.9), encoded by bin2_fa_138. Rhea 19889, 19890; KEGG R00289; MetaNetX MNXR143121.
- D-Fructose 6-phosphate + L-Glutamine -> D-Glucosamine 6-phosphate + L-Glutamate in the cytosol. Glutamine-fructose-6-phosphate transaminase (EC 2.6.1.16), encoded by bin2_fa_115. MetaNetX MNXR100107.
- H+ + NADPH + UDP-N-acetyl-3-O-(1-carboxyvinyl)-D-glucosamine -> NADP+ + UDP-N-acetylmuramate in the cytosol. UDP-N-acetylenolpyruvoylglucosamine reductase (EC 1.3.1.98), no gene assigned. Rhea 12248, 12249; KEGG R03192; MetaNetX MNXR141027.
- H2O + Undecaprenyl diphosphate -> H+ + Phosphate + Undecaprenyl phosphate in the cytosol. Undecaprenyl-diphosphatase, no gene assigned. Rhea 17069, 17070; MetaNetX MNXR105042.
- Undecaprenyl phosphate + UDP-N-acetylmuramoyl-L-alanyl-D-glutamyl-meso-2,6-diaminopimeloyl-D-alanyl-D-alanine -> Undecaprenyl-diphospho-N-acetylmuramoyl-L-alanyl-D-glutamyl-meso-2,6-diaminopimeloyl-D-alanyl-D-alanine + UMP in the cytosol. Phospho-N-acetylmuramoyl-pentapeptide-transferase (meso-2,6-diaminopimelate) (EC 2.7.8.13), no gene assigned. MetaNetX MNXR102373.
- UDP-N-acetyl-D-glucosamine + Undecaprenyl-diphospho-N-acetylmuramoyl-L-alanyl-D-glutamyl-meso-2,6-diaminopimeloyl-D-alanyl-D-alanine -> H+ + Undecaprenyl-diphospho-N-acetylmuramoyl-(N-acetylglucosamine)-L-ala-D-glu-meso-2,6-diaminopimeloyl-D-ala-D-ala + UDP in the cytosol. UDP-N-acetylglucosamine-N-acetylmuramyl-(pentapeptide)pyrophosphoryl-undecaprenol N-acetylglucosamine transferase (EC 2.4.1.227), no gene assigned. Rhea 31227, 31228; KEGG R05032, R06174; MetaNetX MNXR139325.
- D-Alanyl-D-alanine + ATP + UDP-N-acetylmuramoyl-L-alanyl-D-gamma-glutamyl-meso-2,6-diaminopimelate -> ADP + H+ + Phosphate + UDP-N-acetylmuramoyl-L-alanyl-D-glutamyl-meso-2,6-diaminopimeloyl-D-alanyl-D-alanine in the cytosol. UDP-N-acetylmuramoyl-L-alanyl-D-glutamyl-meso-2,6-diaminopimeloyl-D-alanyl-D-alanine synthetase (EC 6.3.2.10), no gene assigned. MetaNetX MNXR105094.
- Acyl carrier protein + ATP + Dodecanoate (n-C12:0) -> AMP + Dodecanoyl-ACP (n-C12:0ACP) + Diphosphate in the cytosol. Acyl-[acyl-carrier-protein] synthetase  (n-C12:0) (EC 6.2.1.), encoded by bin2_fa_123. MetaNetX MNXR95146.
- Acyl carrier protein + ATP + Octanoate (n-C8:0) -> AMP + Octanoyl-ACP (n-C8:0ACP) + Diphosphate in the cytosol. Acyl-[acyl-carrier-protein] synthetase  (n-C8:0) (EC 6.2.1.), encoded by bin2_fa_123. MetaNetX MNXR95148.
- H2O + Octanoyl-ACP (n-C8:0ACP) -> Acyl carrier protein + H+ + Octanoate (n-C8:0) in the cytosol. Fatty-acyl-ACP hydrolase (EC 3.1.2.21), no gene assigned. MetaNetX MNXR99125.
Boundary reactions, extracellular space, leaves the system: Undecaprenyl phosphate.